Citrate cycle (TCA cycle) in Gardnerella vaginalis
Subsystem of 2702.95 (emmamglass/bacterialvaginosis_interactions), a genome-scale metabolic model of Gardnerella vaginalis. It holds 7 reactions and 6 genes.
The model file names no subsystems; reactions are grouped by the subsystem or pathway that their identifiers have in BiGG, VMH, KEGG or MetaCyc, so a group may be only a fragment of its pathway.
Gene identifiers with a prefix, such as bcho:BcFMB_07320, appear to be sequence matches in KEGG and can belong to other species.

1. Succinate Thiokinase, EC 6.2.1.5
   ATP + CoA + Succinate ⇌ ADP + Phosphate + Succinyl-CoA  (cytosol)
   Genes: bcho:BcFMB_07320 or bbp:BBPR_1009

2. Fumarate Hydratase, EC 4.2.1.2
   L-Malate ⇌ Fumarate + H2O  (cytosol)
   Genes: ccv:CCV52592_0433

3. Citrate Synthase, EC 2.3.3.1, 2.3.3.16, 2.3.3.3
   Oxaloacetate + H2O + Acetyl-CoA → Citrate + CoA + H+  (cytosol)
   Genes: sgg:SGGBAA2069_c06660

4. Aconitate Hydratase, EC 4.2.1.3, 4.2.1.4
   Citrate ⇌ H2O + cis-Aconitate  (cytosol)
   Genes: sgg:SGGBAA2069_c06650

5. Aconitate Hydratase, Cytoplasmic, Putative / Citrate Hydro-Lyase/Aconitase, Putative, EC 4.2.1.3
   cis-Aconitate + H2O ⇌ Isocitrate  (cytosol)
   Genes: sgg:SGGBAA2069_c06650

6. Isocitrate:Nadp+ Oxidoreductase, EC 1.1.1.42
   Isocitrate + NADP ⇌ NADPH + H+ + Oxalosuccinate  (cytosol)
   Genes: smn:SMA_0653

7. IDH (ambiguous), EC 1.1.1.42, 4.1.1.-
   Oxalosuccinate + H+ → 2-Oxoglutarate + CO2  (cytosol)
   Genes: smn:SMA_0653